model_EMatrix_LB_no_low (opencobra/cobratoolbox): Reactions with no subsystem (part 44 of 85)
Organism: an organism or community that the file does not name
12155 reactions.

3924. tl_elo_b3650_41_rib1
   28741 EF-G.GTP + 1681 EF-Tu.GTP.ala1-tRNA + 820 EF-Tu.GTP.ala2-tRNA + 2132 EF-Tu.GTP.arg1-tRNA + 41 EF-Tu.GTP.argX-tRNA + 984 EF-Tu.GTP.asn1-tRNA + 1394 EF-Tu.GTP.asp1-tRNA + 328 EF-Tu.GTP.cysT-tRNA + 902 EF-Tu.GTP.gln1-tRNA + 451 EF-Tu.GTP.gln2-tRNA + 2091 EF-Tu.GTP.glu1-tRNA + 1312 EF-Tu.GTP.gly1-tRNA + 123 EF-Tu.GTP.glyT-tRNA + 205 EF-Tu.GTP.glyU-tRNA + 1025 EF-Tu.GTP.hisR-tRNA + 2132 EF-Tu.GTP.ile1-tRNA + 41 EF-Tu.GTP.ile2-tRNA + 1558 EF-Tu.GTP.leu1-tRNA + 205 EF-Tu.GTP.leu2-tRNA + 779 EF-Tu.GTP.leuU-tRNA + 41 EF-Tu.GTP.leuZ-tRNA + 1681 EF-Tu.GTP.lys1-tRNA + 902 EF-Tu.GTP.met1-tRNA + 738 EF-Tu.GTP.phe1-tRNA + 738 EF-Tu.GTP.pro1-tRNA + 164 EF-Tu.GTP.pro2-tRNA + 246 EF-Tu.GTP.proL-tRNA + 164 EF-Tu.GTP.proM-tRNA + 123 EF-Tu.GTP.ser1-tRNA + 164 EF-Tu.GTP.ser2-tRNA + 328 EF-Tu.GTP.ser3-tRNA + 82 EF-Tu.GTP.serT-tRNA + 820 EF-Tu.GTP.serV-tRNA + 779 EF-Tu.GTP.thr1-tRNA + 164 EF-Tu.GTP.thr2-tRNA + 369 EF-Tu.GTP.thr3-tRNA + 82 EF-Tu.GTP.thrU-tRNA + 164 EF-Tu.GTP.trpT-tRNA + 902 EF-Tu.GTP.tyr1-tRNA + 1025 EF-Tu.GTP.val1-tRNA + 492 EF-Tu.GTP.val2-tRNA + 369 EF-Tu.GTP.val3-tRNA + 143705 mg2 + rib_ini_b3650_41 -> rib_70_elo1_b3650_41_cplx

3925. tl_elo_b3650_41_rib2
   28700 H2O + rib_70_elo1_b3650_41_cplx -> 28700 EF-G.GDP + 28700 EF-Tu.GDP + 1681 ala1_tRNA + 820 ala2_tRNA + 2132 arg1_tRNA + 41 argX_tRNA + 943 asn1_tRNA + 1394 asp1_tRNA + 328 cysT_tRNA + 41 fmet_tRNA + 902 gln1_tRNA + 451 gln2_tRNA + 2091 glu1_tRNA + 1312 gly1_tRNA + 123 glyT_tRNA + 205 glyU_tRNA + 57400 H+ + 1025 hisR_tRNA + 2132 ile1_tRNA + 41 ile2_tRNA + 1558 leu1_tRNA + 205 leu2_tRNA + 779 leuU_tRNA + 41 leuZ_tRNA + 1681 lys1_tRNA + 902 met1_tRNA + 143705 mg2 + 738 phe1_tRNA + 57400 Phosphate + 738 pro1_tRNA + 164 pro2_tRNA + 246 proL_tRNA + 164 proM_tRNA + rib_70_elo2_b3650_41_cplx + 123 ser1_tRNA + 164 ser2_tRNA + 328 ser3_tRNA + 82 serT_tRNA + 820 serV_tRNA + 779 thr1_tRNA + 164 thr2_tRNA + 369 thr3_tRNA + 82 thrU_tRNA + 164 trpT_tRNA + 902 tyr1_tRNA + 1025 val1_tRNA + 492 val2_tRNA + 369 val3_tRNA

3926. tl_elo_b3651_13_rib1
   2964 EF-G.GTP + 260 EF-Tu.GTP.ala1-tRNA + 117 EF-Tu.GTP.ala2-tRNA + 156 EF-Tu.GTP.arg1-tRNA + 13 EF-Tu.GTP.argW-tRNA + 26 EF-Tu.GTP.argX-tRNA + 104 EF-Tu.GTP.asn1-tRNA + 130 EF-Tu.GTP.asp1-tRNA + 39 EF-Tu.GTP.cysT-tRNA + 169 EF-Tu.GTP.gln1-tRNA + 52 EF-Tu.GTP.gln2-tRNA + 169 EF-Tu.GTP.glu1-tRNA + 169 EF-Tu.GTP.gly1-tRNA + 13 EF-Tu.GTP.glyT-tRNA + 13 EF-Tu.GTP.glyU-tRNA + 104 EF-Tu.GTP.hisR-tRNA + 182 EF-Tu.GTP.ile1-tRNA + 104 EF-Tu.GTP.leu1-tRNA + 52 EF-Tu.GTP.leu2-tRNA + 65 EF-Tu.GTP.leuU-tRNA + 91 EF-Tu.GTP.lys1-tRNA + 143 EF-Tu.GTP.met1-tRNA + 26 EF-Tu.GTP.phe1-tRNA + 52 EF-Tu.GTP.pro1-tRNA + 52 EF-Tu.GTP.pro2-tRNA + 13 EF-Tu.GTP.proL-tRNA + 13 EF-Tu.GTP.proM-tRNA + 13 EF-Tu.GTP.ser1-tRNA + 26 EF-Tu.GTP.ser2-tRNA + 26 EF-Tu.GTP.ser3-tRNA + 13 EF-Tu.GTP.serT-tRNA + 52 EF-Tu.GTP.serV-tRNA + 78 EF-Tu.GTP.thr1-tRNA + 26 EF-Tu.GTP.thr2-tRNA + 26 EF-Tu.GTP.thr3-tRNA + 26 EF-Tu.GTP.thrU-tRNA + 52 EF-Tu.GTP.trpT-tRNA + 78 EF-Tu.GTP.tyr1-tRNA + 65 EF-Tu.GTP.val1-tRNA + 91 EF-Tu.GTP.val2-tRNA + 65 EF-Tu.GTP.val3-tRNA + 14820 mg2 + rib_ini_b3651_13 -> rib_70_elo1_b3651_13_cplx

3927. tl_elo_b3651_13_rib2
   2951 H2O + rib_70_elo1_b3651_13_cplx -> 2951 EF-G.GDP + 2951 EF-Tu.GDP + 260 ala1_tRNA + 117 ala2_tRNA + 156 arg1_tRNA + 13 argW_tRNA + 26 argX_tRNA + 104 asn1_tRNA + 130 asp1_tRNA + 39 cysT_tRNA + 13 fmet_tRNA + 169 gln1_tRNA + 52 gln2_tRNA + 169 glu1_tRNA + 169 gly1_tRNA + 13 glyT_tRNA + 5902 H+ + 104 hisR_tRNA + 182 ile1_tRNA + 104 leu1_tRNA + 52 leu2_tRNA + 65 leuU_tRNA + 91 lys1_tRNA + 143 met1_tRNA + 14820 mg2 + 26 phe1_tRNA + 5902 Phosphate + 52 pro1_tRNA + 52 pro2_tRNA + 13 proL_tRNA + 13 proM_tRNA + rib_70_elo2_b3651_13_cplx + 13 ser1_tRNA + 26 ser2_tRNA + 26 ser3_tRNA + 13 serT_tRNA + 52 serV_tRNA + 78 thr1_tRNA + 26 thr2_tRNA + 26 thr3_tRNA + 26 thrU_tRNA + 52 trpT_tRNA + 78 tyr1_tRNA + 65 val1_tRNA + 91 val2_tRNA + 65 val3_tRNA

3928. tl_elo_b3651_1_rib1
   228 EF-G.GTP + 20 EF-Tu.GTP.ala1-tRNA + 9 EF-Tu.GTP.ala2-tRNA + 12 EF-Tu.GTP.arg1-tRNA + EF-Tu.GTP.argW-tRNA + 2 EF-Tu.GTP.argX-tRNA + 8 EF-Tu.GTP.asn1-tRNA + 10 EF-Tu.GTP.asp1-tRNA + 3 EF-Tu.GTP.cysT-tRNA + 13 EF-Tu.GTP.gln1-tRNA + 4 EF-Tu.GTP.gln2-tRNA + 13 EF-Tu.GTP.glu1-tRNA + 13 EF-Tu.GTP.gly1-tRNA + EF-Tu.GTP.glyT-tRNA + EF-Tu.GTP.glyU-tRNA + 8 EF-Tu.GTP.hisR-tRNA + 14 EF-Tu.GTP.ile1-tRNA + 8 EF-Tu.GTP.leu1-tRNA + 4 EF-Tu.GTP.leu2-tRNA + 5 EF-Tu.GTP.leuU-tRNA + 7 EF-Tu.GTP.lys1-tRNA + 11 EF-Tu.GTP.met1-tRNA + 2 EF-Tu.GTP.phe1-tRNA + 4 EF-Tu.GTP.pro1-tRNA + 4 EF-Tu.GTP.pro2-tRNA + EF-Tu.GTP.proL-tRNA + EF-Tu.GTP.proM-tRNA + EF-Tu.GTP.ser1-tRNA + 2 EF-Tu.GTP.ser2-tRNA + 2 EF-Tu.GTP.ser3-tRNA + EF-Tu.GTP.serT-tRNA + 4 EF-Tu.GTP.serV-tRNA + 6 EF-Tu.GTP.thr1-tRNA + 2 EF-Tu.GTP.thr2-tRNA + 2 EF-Tu.GTP.thr3-tRNA + 2 EF-Tu.GTP.thrU-tRNA + 4 EF-Tu.GTP.trpT-tRNA + 6 EF-Tu.GTP.tyr1-tRNA + 5 EF-Tu.GTP.val1-tRNA + 7 EF-Tu.GTP.val2-tRNA + 5 EF-Tu.GTP.val3-tRNA + 1140 mg2 + rib_ini_b3651_1 -> rib_70_elo1_b3651_1_cplx

3929. tl_elo_b3651_1_rib2
   227 H2O + rib_70_elo1_b3651_1_cplx -> 227 EF-G.GDP + 227 EF-Tu.GDP + 20 ala1_tRNA + 9 ala2_tRNA + 12 arg1_tRNA + argW_tRNA + 2 argX_tRNA + 8 asn1_tRNA + 10 asp1_tRNA + 3 cysT_tRNA + fmet_tRNA + 13 gln1_tRNA + 4 gln2_tRNA + 13 glu1_tRNA + 13 gly1_tRNA + glyT_tRNA + 454 H+ + 8 hisR_tRNA + 14 ile1_tRNA + 8 leu1_tRNA + 4 leu2_tRNA + 5 leuU_tRNA + 7 lys1_tRNA + 11 met1_tRNA + 1140 mg2 + 2 phe1_tRNA + 454 Phosphate + 4 pro1_tRNA + 4 pro2_tRNA + proL_tRNA + proM_tRNA + rib_70_elo2_b3651_1_cplx + ser1_tRNA + 2 ser2_tRNA + 2 ser3_tRNA + serT_tRNA + 4 serV_tRNA + 6 thr1_tRNA + 2 thr2_tRNA + 2 thr3_tRNA + 2 thrU_tRNA + 4 trpT_tRNA + 6 tyr1_tRNA + 5 val1_tRNA + 7 val2_tRNA + 5 val3_tRNA

3930. tl_elo_b3651_6_rib1
   1368 EF-G.GTP + 120 EF-Tu.GTP.ala1-tRNA + 54 EF-Tu.GTP.ala2-tRNA + 72 EF-Tu.GTP.arg1-tRNA + 6 EF-Tu.GTP.argW-tRNA + 12 EF-Tu.GTP.argX-tRNA + 48 EF-Tu.GTP.asn1-tRNA + 60 EF-Tu.GTP.asp1-tRNA + 18 EF-Tu.GTP.cysT-tRNA + 78 EF-Tu.GTP.gln1-tRNA + 24 EF-Tu.GTP.gln2-tRNA + 78 EF-Tu.GTP.glu1-tRNA + 78 EF-Tu.GTP.gly1-tRNA + 6 EF-Tu.GTP.glyT-tRNA + 6 EF-Tu.GTP.glyU-tRNA + 48 EF-Tu.GTP.hisR-tRNA + 84 EF-Tu.GTP.ile1-tRNA + 48 EF-Tu.GTP.leu1-tRNA + 24 EF-Tu.GTP.leu2-tRNA + 30 EF-Tu.GTP.leuU-tRNA + 42 EF-Tu.GTP.lys1-tRNA + 66 EF-Tu.GTP.met1-tRNA + 12 EF-Tu.GTP.phe1-tRNA + 24 EF-Tu.GTP.pro1-tRNA + 24 EF-Tu.GTP.pro2-tRNA + 6 EF-Tu.GTP.proL-tRNA + 6 EF-Tu.GTP.proM-tRNA + 6 EF-Tu.GTP.ser1-tRNA + 12 EF-Tu.GTP.ser2-tRNA + 12 EF-Tu.GTP.ser3-tRNA + 6 EF-Tu.GTP.serT-tRNA + 24 EF-Tu.GTP.serV-tRNA + 36 EF-Tu.GTP.thr1-tRNA + 12 EF-Tu.GTP.thr2-tRNA + 12 EF-Tu.GTP.thr3-tRNA + 12 EF-Tu.GTP.thrU-tRNA + 24 EF-Tu.GTP.trpT-tRNA + 36 EF-Tu.GTP.tyr1-tRNA + 30 EF-Tu.GTP.val1-tRNA + 42 EF-Tu.GTP.val2-tRNA + 30 EF-Tu.GTP.val3-tRNA + 6840 mg2 + rib_ini_b3651_6 -> rib_70_elo1_b3651_6_cplx

3931. tl_elo_b3651_6_rib2
   1362 H2O + rib_70_elo1_b3651_6_cplx -> 1362 EF-G.GDP + 1362 EF-Tu.GDP + 120 ala1_tRNA + 54 ala2_tRNA + 72 arg1_tRNA + 6 argW_tRNA + 12 argX_tRNA + 48 asn1_tRNA + 60 asp1_tRNA + 18 cysT_tRNA + 6 fmet_tRNA + 78 gln1_tRNA + 24 gln2_tRNA + 78 glu1_tRNA + 78 gly1_tRNA + 6 glyT_tRNA + 2724 H+ + 48 hisR_tRNA + 84 ile1_tRNA + 48 leu1_tRNA + 24 leu2_tRNA + 30 leuU_tRNA + 42 lys1_tRNA + 66 met1_tRNA + 6840 mg2 + 12 phe1_tRNA + 2724 Phosphate + 24 pro1_tRNA + 24 pro2_tRNA + 6 proL_tRNA + 6 proM_tRNA + rib_70_elo2_b3651_6_cplx + 6 ser1_tRNA + 12 ser2_tRNA + 12 ser3_tRNA + 6 serT_tRNA + 24 serV_tRNA + 36 thr1_tRNA + 12 thr2_tRNA + 12 thr3_tRNA + 12 thrU_tRNA + 24 trpT_tRNA + 36 tyr1_tRNA + 30 val1_tRNA + 42 val2_tRNA + 30 val3_tRNA

3932. tl_elo_b3652_1_rib1
   692 EF-G.GTP + 51 EF-Tu.GTP.ala1-tRNA + 26 EF-Tu.GTP.ala2-tRNA + 42 EF-Tu.GTP.arg1-tRNA + 4 EF-Tu.GTP.argX-tRNA + 19 EF-Tu.GTP.asn1-tRNA + 26 EF-Tu.GTP.asp1-tRNA + 6 EF-Tu.GTP.cysT-tRNA + 37 EF-Tu.GTP.gln1-tRNA + 7 EF-Tu.GTP.gln2-tRNA + 49 EF-Tu.GTP.glu1-tRNA + 43 EF-Tu.GTP.gly1-tRNA + 3 EF-Tu.GTP.glyT-tRNA + 3 EF-Tu.GTP.glyU-tRNA + 23 EF-Tu.GTP.hisR-tRNA + 30 EF-Tu.GTP.ile1-tRNA + 3 EF-Tu.GTP.ile2-tRNA + 45 EF-Tu.GTP.leu1-tRNA + 11 EF-Tu.GTP.leu2-tRNA + 21 EF-Tu.GTP.leuU-tRNA + 7 EF-Tu.GTP.leuW-tRNA + 11 EF-Tu.GTP.leuZ-tRNA + 26 EF-Tu.GTP.lys1-tRNA + 20 EF-Tu.GTP.met1-tRNA + 15 EF-Tu.GTP.phe1-tRNA + 20 EF-Tu.GTP.pro1-tRNA + 4 EF-Tu.GTP.pro2-tRNA + 3 EF-Tu.GTP.proL-tRNA + 10 EF-Tu.GTP.proM-tRNA + 4 EF-Tu.GTP.ser1-tRNA + 2 EF-Tu.GTP.ser2-tRNA + 4 EF-Tu.GTP.ser3-tRNA + EF-Tu.GTP.serT-tRNA + 12 EF-Tu.GTP.serV-tRNA + 14 EF-Tu.GTP.thr1-tRNA + 4 EF-Tu.GTP.thr2-tRNA + 22 EF-Tu.GTP.thr3-tRNA + 3 EF-Tu.GTP.thrU-tRNA + 6 EF-Tu.GTP.trpT-tRNA + 12 EF-Tu.GTP.tyr1-tRNA + 29 EF-Tu.GTP.val1-tRNA + 5 EF-Tu.GTP.val2-tRNA + 9 EF-Tu.GTP.val3-tRNA + 3460 mg2 + rib_ini_b3652_1 -> rib_70_elo1_b3652_1_cplx

3933. tl_elo_b3652_1_rib2
   691 H2O + rib_70_elo1_b3652_1_cplx -> 691 EF-G.GDP + 691 EF-Tu.GDP + 50 ala1_tRNA + 26 ala2_tRNA + 42 arg1_tRNA + 4 argX_tRNA + 19 asn1_tRNA + 26 asp1_tRNA + 6 cysT_tRNA + fmet_tRNA + 37 gln1_tRNA + 7 gln2_tRNA + 49 glu1_tRNA + 43 gly1_tRNA + 3 glyT_tRNA + 3 glyU_tRNA + 1382 H+ + 23 hisR_tRNA + 30 ile1_tRNA + 3 ile2_tRNA + 45 leu1_tRNA + 11 leu2_tRNA + 21 leuU_tRNA + 7 leuW_tRNA + 11 leuZ_tRNA + 26 lys1_tRNA + 20 met1_tRNA + 3460 mg2 + 15 phe1_tRNA + 1382 Phosphate + 20 pro1_tRNA + 4 pro2_tRNA + 3 proL_tRNA + 10 proM_tRNA + rib_70_elo2_b3652_1_cplx + 4 ser1_tRNA + 2 ser2_tRNA + 4 ser3_tRNA + serT_tRNA + 12 serV_tRNA + 14 thr1_tRNA + 4 thr2_tRNA + 22 thr3_tRNA + 3 thrU_tRNA + 6 trpT_tRNA + 12 tyr1_tRNA + 29 val1_tRNA + 5 val2_tRNA + 9 val3_tRNA

3934. tl_elo_b3652_20_rib1
   13840 EF-G.GTP + 1020 EF-Tu.GTP.ala1-tRNA + 520 EF-Tu.GTP.ala2-tRNA + 840 EF-Tu.GTP.arg1-tRNA + 80 EF-Tu.GTP.argX-tRNA + 380 EF-Tu.GTP.asn1-tRNA + 520 EF-Tu.GTP.asp1-tRNA + 120 EF-Tu.GTP.cysT-tRNA + 740 EF-Tu.GTP.gln1-tRNA + 140 EF-Tu.GTP.gln2-tRNA + 980 EF-Tu.GTP.glu1-tRNA + 860 EF-Tu.GTP.gly1-tRNA + 60 EF-Tu.GTP.glyT-tRNA + 60 EF-Tu.GTP.glyU-tRNA + 460 EF-Tu.GTP.hisR-tRNA + 600 EF-Tu.GTP.ile1-tRNA + 60 EF-Tu.GTP.ile2-tRNA + 900 EF-Tu.GTP.leu1-tRNA + 220 EF-Tu.GTP.leu2-tRNA + 420 EF-Tu.GTP.leuU-tRNA + 140 EF-Tu.GTP.leuW-tRNA + 220 EF-Tu.GTP.leuZ-tRNA + 520 EF-Tu.GTP.lys1-tRNA + 400 EF-Tu.GTP.met1-tRNA + 300 EF-Tu.GTP.phe1-tRNA + 400 EF-Tu.GTP.pro1-tRNA + 80 EF-Tu.GTP.pro2-tRNA + 60 EF-Tu.GTP.proL-tRNA + 200 EF-Tu.GTP.proM-tRNA + 80 EF-Tu.GTP.ser1-tRNA + 40 EF-Tu.GTP.ser2-tRNA + 80 EF-Tu.GTP.ser3-tRNA + 20 EF-Tu.GTP.serT-tRNA + 240 EF-Tu.GTP.serV-tRNA + 280 EF-Tu.GTP.thr1-tRNA + 80 EF-Tu.GTP.thr2-tRNA + 440 EF-Tu.GTP.thr3-tRNA + 60 EF-Tu.GTP.thrU-tRNA + 120 EF-Tu.GTP.trpT-tRNA + 240 EF-Tu.GTP.tyr1-tRNA + 580 EF-Tu.GTP.val1-tRNA + 100 EF-Tu.GTP.val2-tRNA + 180 EF-Tu.GTP.val3-tRNA + 69200 mg2 + rib_ini_b3652_20 -> rib_70_elo1_b3652_20_cplx

3935. tl_elo_b3652_20_rib2
   13820 H2O + rib_70_elo1_b3652_20_cplx -> 13820 EF-G.GDP + 13820 EF-Tu.GDP + 1000 ala1_tRNA + 520 ala2_tRNA + 840 arg1_tRNA + 80 argX_tRNA + 380 asn1_tRNA + 520 asp1_tRNA + 120 cysT_tRNA + 20 fmet_tRNA + 740 gln1_tRNA + 140 gln2_tRNA + 980 glu1_tRNA + 860 gly1_tRNA + 60 glyT_tRNA + 60 glyU_tRNA + 27640 H+ + 460 hisR_tRNA + 600 ile1_tRNA + 60 ile2_tRNA + 900 leu1_tRNA + 220 leu2_tRNA + 420 leuU_tRNA + 140 leuW_tRNA + 220 leuZ_tRNA + 520 lys1_tRNA + 400 met1_tRNA + 69200 mg2 + 300 phe1_tRNA + 27640 Phosphate + 400 pro1_tRNA + 80 pro2_tRNA + 60 proL_tRNA + 200 proM_tRNA + rib_70_elo2_b3652_20_cplx + 80 ser1_tRNA + 40 ser2_tRNA + 80 ser3_tRNA + 20 serT_tRNA + 240 serV_tRNA + 280 thr1_tRNA + 80 thr2_tRNA + 440 thr3_tRNA + 60 thrU_tRNA + 120 trpT_tRNA + 240 tyr1_tRNA + 580 val1_tRNA + 100 val2_tRNA + 180 val3_tRNA

3936. tl_elo_b3652_40_rib1
   27680 EF-G.GTP + 2040 EF-Tu.GTP.ala1-tRNA + 1040 EF-Tu.GTP.ala2-tRNA + 1680 EF-Tu.GTP.arg1-tRNA + 160 EF-Tu.GTP.argX-tRNA + 760 EF-Tu.GTP.asn1-tRNA + 1040 EF-Tu.GTP.asp1-tRNA + 240 EF-Tu.GTP.cysT-tRNA + 1480 EF-Tu.GTP.gln1-tRNA + 280 EF-Tu.GTP.gln2-tRNA + 1960 EF-Tu.GTP.glu1-tRNA + 1720 EF-Tu.GTP.gly1-tRNA + 120 EF-Tu.GTP.glyT-tRNA + 120 EF-Tu.GTP.glyU-tRNA + 920 EF-Tu.GTP.hisR-tRNA + 1200 EF-Tu.GTP.ile1-tRNA + 120 EF-Tu.GTP.ile2-tRNA + 1800 EF-Tu.GTP.leu1-tRNA + 440 EF-Tu.GTP.leu2-tRNA + 840 EF-Tu.GTP.leuU-tRNA + 280 EF-Tu.GTP.leuW-tRNA + 440 EF-Tu.GTP.leuZ-tRNA + 1040 EF-Tu.GTP.lys1-tRNA + 800 EF-Tu.GTP.met1-tRNA + 600 EF-Tu.GTP.phe1-tRNA + 800 EF-Tu.GTP.pro1-tRNA + 160 EF-Tu.GTP.pro2-tRNA + 120 EF-Tu.GTP.proL-tRNA + 400 EF-Tu.GTP.proM-tRNA + 160 EF-Tu.GTP.ser1-tRNA + 80 EF-Tu.GTP.ser2-tRNA + 160 EF-Tu.GTP.ser3-tRNA + 40 EF-Tu.GTP.serT-tRNA + 480 EF-Tu.GTP.serV-tRNA + 560 EF-Tu.GTP.thr1-tRNA + 160 EF-Tu.GTP.thr2-tRNA + 880 EF-Tu.GTP.thr3-tRNA + 120 EF-Tu.GTP.thrU-tRNA + 240 EF-Tu.GTP.trpT-tRNA + 480 EF-Tu.GTP.tyr1-tRNA + 1160 EF-Tu.GTP.val1-tRNA + 200 EF-Tu.GTP.val2-tRNA + 360 EF-Tu.GTP.val3-tRNA + 138400 mg2 + rib_ini_b3652_40 -> rib_70_elo1_b3652_40_cplx

3937. tl_elo_b3652_40_rib2
   27640 H2O + rib_70_elo1_b3652_40_cplx -> 27640 EF-G.GDP + 27640 EF-Tu.GDP + 2000 ala1_tRNA + 1040 ala2_tRNA + 1680 arg1_tRNA + 160 argX_tRNA + 760 asn1_tRNA + 1040 asp1_tRNA + 240 cysT_tRNA + 40 fmet_tRNA + 1480 gln1_tRNA + 280 gln2_tRNA + 1960 glu1_tRNA + 1720 gly1_tRNA + 120 glyT_tRNA + 120 glyU_tRNA + 55280 H+ + 920 hisR_tRNA + 1200 ile1_tRNA + 120 ile2_tRNA + 1800 leu1_tRNA + 440 leu2_tRNA + 840 leuU_tRNA + 280 leuW_tRNA + 440 leuZ_tRNA + 1040 lys1_tRNA + 800 met1_tRNA + 138400 mg2 + 600 phe1_tRNA + 55280 Phosphate + 800 pro1_tRNA + 160 pro2_tRNA + 120 proL_tRNA + 400 proM_tRNA + rib_70_elo2_b3652_40_cplx + 160 ser1_tRNA + 80 ser2_tRNA + 160 ser3_tRNA + 40 serT_tRNA + 480 serV_tRNA + 560 thr1_tRNA + 160 thr2_tRNA + 880 thr3_tRNA + 120 thrU_tRNA + 240 trpT_tRNA + 480 tyr1_tRNA + 1160 val1_tRNA + 200 val2_tRNA + 360 val3_tRNA

3938. tl_elo_b3703_1_rib1
   45 EF-G.GTP + 5 EF-Tu.GTP.ala1-tRNA + 11 EF-Tu.GTP.arg1-tRNA + 2 EF-Tu.GTP.asn1-tRNA + EF-Tu.GTP.gln1-tRNA + EF-Tu.GTP.gln2-tRNA + 3 EF-Tu.GTP.gly1-tRNA + EF-Tu.GTP.hisR-tRNA + 3 EF-Tu.GTP.leu1-tRNA + 5 EF-Tu.GTP.lys1-tRNA + EF-Tu.GTP.met1-tRNA + 2 EF-Tu.GTP.phe1-tRNA + EF-Tu.GTP.pro1-tRNA + 3 EF-Tu.GTP.ser2-tRNA + EF-Tu.GTP.thr1-tRNA + 2 EF-Tu.GTP.thr2-tRNA + EF-Tu.GTP.val1-tRNA + 2 EF-Tu.GTP.val3-tRNA + 225 mg2 + rib_ini_b3703_1 -> rib_70_elo1_b3703_1_cplx

3939. tl_elo_b3703_1_rib2
   44 H2O + rib_70_elo1_b3703_1_cplx -> 44 EF-G.GDP + 44 EF-Tu.GDP + 5 ala1_tRNA + 11 arg1_tRNA + 2 asn1_tRNA + fmet_tRNA + gln1_tRNA + gln2_tRNA + 3 gly1_tRNA + 88 H+ + hisR_tRNA + 3 leu1_tRNA + 4 lys1_tRNA + met1_tRNA + 225 mg2 + 2 phe1_tRNA + 88 Phosphate + pro1_tRNA + rib_70_elo2_b3703_1_cplx + 3 ser2_tRNA + thr1_tRNA + 2 thr2_tRNA + val1_tRNA + 2 val3_tRNA

3940. tl_elo_b3703_2_rib1
   90 EF-G.GTP + 10 EF-Tu.GTP.ala1-tRNA + 22 EF-Tu.GTP.arg1-tRNA + 4 EF-Tu.GTP.asn1-tRNA + 2 EF-Tu.GTP.gln1-tRNA + 2 EF-Tu.GTP.gln2-tRNA + 6 EF-Tu.GTP.gly1-tRNA + 2 EF-Tu.GTP.hisR-tRNA + 6 EF-Tu.GTP.leu1-tRNA + 10 EF-Tu.GTP.lys1-tRNA + 2 EF-Tu.GTP.met1-tRNA + 4 EF-Tu.GTP.phe1-tRNA + 2 EF-Tu.GTP.pro1-tRNA + 6 EF-Tu.GTP.ser2-tRNA + 2 EF-Tu.GTP.thr1-tRNA + 4 EF-Tu.GTP.thr2-tRNA + 2 EF-Tu.GTP.val1-tRNA + 4 EF-Tu.GTP.val3-tRNA + 450 mg2 + rib_ini_b3703_2 -> rib_70_elo1_b3703_2_cplx

3941. tl_elo_b3703_2_rib2
   88 H2O + rib_70_elo1_b3703_2_cplx -> 88 EF-G.GDP + 88 EF-Tu.GDP + 10 ala1_tRNA + 22 arg1_tRNA + 4 asn1_tRNA + 2 fmet_tRNA + 2 gln1_tRNA + 2 gln2_tRNA + 6 gly1_tRNA + 176 H+ + 2 hisR_tRNA + 6 leu1_tRNA + 8 lys1_tRNA + 2 met1_tRNA + 450 mg2 + 4 phe1_tRNA + 176 Phosphate + 2 pro1_tRNA + rib_70_elo2_b3703_2_cplx + 6 ser2_tRNA + 2 thr1_tRNA + 4 thr2_tRNA + 2 val1_tRNA + 4 val3_tRNA

3942. tl_elo_b3704_1_rib1
   118 EF-G.GTP + 7 EF-Tu.GTP.ala1-tRNA + 3 EF-Tu.GTP.ala2-tRNA + 15 EF-Tu.GTP.arg1-tRNA + EF-Tu.GTP.argW-tRNA + 2 EF-Tu.GTP.argX-tRNA + 4 EF-Tu.GTP.asn1-tRNA + 3 EF-Tu.GTP.asp1-tRNA + EF-Tu.GTP.cysT-tRNA + 2 EF-Tu.GTP.gln1-tRNA + 4 EF-Tu.GTP.gln2-tRNA + 6 EF-Tu.GTP.glu1-tRNA + 3 EF-Tu.GTP.gly1-tRNA + 3 EF-Tu.GTP.glyU-tRNA + 4 EF-Tu.GTP.hisR-tRNA + 4 EF-Tu.GTP.ile1-tRNA + 5 EF-Tu.GTP.leu1-tRNA + 2 EF-Tu.GTP.leu2-tRNA + 6 EF-Tu.GTP.leuU-tRNA + 3 EF-Tu.GTP.leuZ-tRNA + 7 EF-Tu.GTP.lys1-tRNA + EF-Tu.GTP.met1-tRNA + 6 EF-Tu.GTP.phe1-tRNA + 2 EF-Tu.GTP.pro1-tRNA + 3 EF-Tu.GTP.proL-tRNA + EF-Tu.GTP.proM-tRNA + EF-Tu.GTP.ser1-tRNA + 2 EF-Tu.GTP.ser3-tRNA + 2 EF-Tu.GTP.serV-tRNA + EF-Tu.GTP.thr1-tRNA + EF-Tu.GTP.thr2-tRNA + 2 EF-Tu.GTP.thr3-tRNA + 2 EF-Tu.GTP.thrU-tRNA + EF-Tu.GTP.trpT-tRNA + 3 EF-Tu.GTP.val1-tRNA + 2 EF-Tu.GTP.val2-tRNA + 3 EF-Tu.GTP.val3-tRNA + 590 mg2 + rib_ini_b3704_1 -> rib_70_elo1_b3704_1_cplx

3943. tl_elo_b3704_1_rib2
   117 H2O + rib_70_elo1_b3704_1_cplx -> 117 EF-G.GDP + 117 EF-Tu.GDP + 7 ala1_tRNA + 3 ala2_tRNA + 15 arg1_tRNA + argW_tRNA + 2 argX_tRNA + 4 asn1_tRNA + 3 asp1_tRNA + cysT_tRNA + fmet_tRNA + 2 gln1_tRNA + 4 gln2_tRNA + 6 glu1_tRNA + 3 gly1_tRNA + 3 glyU_tRNA + 234 H+ + 4 hisR_tRNA + 4 ile1_tRNA + 5 leu1_tRNA + 2 leu2_tRNA + 6 leuU_tRNA + 3 leuZ_tRNA + 7 lys1_tRNA + met1_tRNA + 590 mg2 + 6 phe1_tRNA + 234 Phosphate + 2 pro1_tRNA + 3 proL_tRNA + proM_tRNA + rib_70_elo2_b3704_1_cplx + 2 ser3_tRNA + 2 serV_tRNA + thr1_tRNA + thr2_tRNA + 2 thr3_tRNA + 2 thrU_tRNA + trpT_tRNA + 3 val1_tRNA + 2 val2_tRNA + 3 val3_tRNA

3944. tl_elo_b3704_3_rib1
   354 EF-G.GTP + 21 EF-Tu.GTP.ala1-tRNA + 9 EF-Tu.GTP.ala2-tRNA + 45 EF-Tu.GTP.arg1-tRNA + 3 EF-Tu.GTP.argW-tRNA + 6 EF-Tu.GTP.argX-tRNA + 12 EF-Tu.GTP.asn1-tRNA + 9 EF-Tu.GTP.asp1-tRNA + 3 EF-Tu.GTP.cysT-tRNA + 6 EF-Tu.GTP.gln1-tRNA + 12 EF-Tu.GTP.gln2-tRNA + 18 EF-Tu.GTP.glu1-tRNA + 9 EF-Tu.GTP.gly1-tRNA + 9 EF-Tu.GTP.glyU-tRNA + 12 EF-Tu.GTP.hisR-tRNA + 12 EF-Tu.GTP.ile1-tRNA + 15 EF-Tu.GTP.leu1-tRNA + 6 EF-Tu.GTP.leu2-tRNA + 18 EF-Tu.GTP.leuU-tRNA + 9 EF-Tu.GTP.leuZ-tRNA + 21 EF-Tu.GTP.lys1-tRNA + 3 EF-Tu.GTP.met1-tRNA + 18 EF-Tu.GTP.phe1-tRNA + 6 EF-Tu.GTP.pro1-tRNA + 9 EF-Tu.GTP.proL-tRNA + 3 EF-Tu.GTP.proM-tRNA + 3 EF-Tu.GTP.ser1-tRNA + 6 EF-Tu.GTP.ser3-tRNA + 6 EF-Tu.GTP.serV-tRNA + 3 EF-Tu.GTP.thr1-tRNA + 3 EF-Tu.GTP.thr2-tRNA + 6 EF-Tu.GTP.thr3-tRNA + 6 EF-Tu.GTP.thrU-tRNA + 3 EF-Tu.GTP.trpT-tRNA + 9 EF-Tu.GTP.val1-tRNA + 6 EF-Tu.GTP.val2-tRNA + 9 EF-Tu.GTP.val3-tRNA + 1770 mg2 + rib_ini_b3704_3 -> rib_70_elo1_b3704_3_cplx

3945. tl_elo_b3704_3_rib2
   351 H2O + rib_70_elo1_b3704_3_cplx -> 351 EF-G.GDP + 351 EF-Tu.GDP + 21 ala1_tRNA + 9 ala2_tRNA + 45 arg1_tRNA + 3 argW_tRNA + 6 argX_tRNA + 12 asn1_tRNA + 9 asp1_tRNA + 3 cysT_tRNA + 3 fmet_tRNA + 6 gln1_tRNA + 12 gln2_tRNA + 18 glu1_tRNA + 9 gly1_tRNA + 9 glyU_tRNA + 702 H+ + 12 hisR_tRNA + 12 ile1_tRNA + 15 leu1_tRNA + 6 leu2_tRNA + 18 leuU_tRNA + 9 leuZ_tRNA + 21 lys1_tRNA + 3 met1_tRNA + 1770 mg2 + 18 phe1_tRNA + 702 Phosphate + 6 pro1_tRNA + 9 proL_tRNA + 3 proM_tRNA + rib_70_elo2_b3704_3_cplx + 6 ser3_tRNA + 6 serV_tRNA + 3 thr1_tRNA + 3 thr2_tRNA + 6 thr3_tRNA + 6 thrU_tRNA + 3 trpT_tRNA + 9 val1_tRNA + 6 val2_tRNA + 9 val3_tRNA

3946. tl_elo_b3704_7_rib1
   826 EF-G.GTP + 49 EF-Tu.GTP.ala1-tRNA + 21 EF-Tu.GTP.ala2-tRNA + 105 EF-Tu.GTP.arg1-tRNA + 7 EF-Tu.GTP.argW-tRNA + 14 EF-Tu.GTP.argX-tRNA + 28 EF-Tu.GTP.asn1-tRNA + 21 EF-Tu.GTP.asp1-tRNA + 7 EF-Tu.GTP.cysT-tRNA + 14 EF-Tu.GTP.gln1-tRNA + 28 EF-Tu.GTP.gln2-tRNA + 42 EF-Tu.GTP.glu1-tRNA + 21 EF-Tu.GTP.gly1-tRNA + 21 EF-Tu.GTP.glyU-tRNA + 28 EF-Tu.GTP.hisR-tRNA + 28 EF-Tu.GTP.ile1-tRNA + 35 EF-Tu.GTP.leu1-tRNA + 14 EF-Tu.GTP.leu2-tRNA + 42 EF-Tu.GTP.leuU-tRNA + 21 EF-Tu.GTP.leuZ-tRNA + 49 EF-Tu.GTP.lys1-tRNA + 7 EF-Tu.GTP.met1-tRNA + 42 EF-Tu.GTP.phe1-tRNA + 14 EF-Tu.GTP.pro1-tRNA + 21 EF-Tu.GTP.proL-tRNA + 7 EF-Tu.GTP.proM-tRNA + 7 EF-Tu.GTP.ser1-tRNA + 14 EF-Tu.GTP.ser3-tRNA + 14 EF-Tu.GTP.serV-tRNA + 7 EF-Tu.GTP.thr1-tRNA + 7 EF-Tu.GTP.thr2-tRNA + 14 EF-Tu.GTP.thr3-tRNA + 14 EF-Tu.GTP.thrU-tRNA + 7 EF-Tu.GTP.trpT-tRNA + 21 EF-Tu.GTP.val1-tRNA + 14 EF-Tu.GTP.val2-tRNA + 21 EF-Tu.GTP.val3-tRNA + 4130 mg2 + rib_ini_b3704_7 -> rib_70_elo1_b3704_7_cplx

3947. tl_elo_b3704_7_rib2
   819 H2O + rib_70_elo1_b3704_7_cplx -> 819 EF-G.GDP + 819 EF-Tu.GDP + 49 ala1_tRNA + 21 ala2_tRNA + 105 arg1_tRNA + 7 argW_tRNA + 14 argX_tRNA + 28 asn1_tRNA + 21 asp1_tRNA + 7 cysT_tRNA + 7 fmet_tRNA + 14 gln1_tRNA + 28 gln2_tRNA + 42 glu1_tRNA + 21 gly1_tRNA + 21 glyU_tRNA + 1638 H+ + 28 hisR_tRNA + 28 ile1_tRNA + 35 leu1_tRNA + 14 leu2_tRNA + 42 leuU_tRNA + 21 leuZ_tRNA + 49 lys1_tRNA + 7 met1_tRNA + 4130 mg2 + 42 phe1_tRNA + 1638 Phosphate + 14 pro1_tRNA + 21 proL_tRNA + 7 proM_tRNA + rib_70_elo2_b3704_7_cplx + 14 ser3_tRNA + 14 serV_tRNA + 7 thr1_tRNA + 7 thr2_tRNA + 14 thr3_tRNA + 14 thrU_tRNA + 7 trpT_tRNA + 21 val1_tRNA + 14 val2_tRNA + 21 val3_tRNA

3948. tl_elo_b3706_13_rib1
   5889 EF-G.GTP + 390 EF-Tu.GTP.ala1-tRNA + 312 EF-Tu.GTP.ala2-tRNA + 364 EF-Tu.GTP.arg1-tRNA + 13 EF-Tu.GTP.argW-tRNA + 39 EF-Tu.GTP.argX-tRNA + 169 EF-Tu.GTP.asn1-tRNA + 429 EF-Tu.GTP.asp1-tRNA + 13 EF-Tu.GTP.cysT-tRNA + 182 EF-Tu.GTP.gln1-tRNA + 52 EF-Tu.GTP.gln2-tRNA + 468 EF-Tu.GTP.glu1-tRNA + 364 EF-Tu.GTP.gly1-tRNA + 91 EF-Tu.GTP.glyT-tRNA + 78 EF-Tu.GTP.glyU-tRNA + 130 EF-Tu.GTP.hisR-tRNA + 429 EF-Tu.GTP.ile1-tRNA + 364 EF-Tu.GTP.leu1-tRNA + 65 EF-Tu.GTP.leu2-tRNA + 169 EF-Tu.GTP.leuU-tRNA + 52 EF-Tu.GTP.leuW-tRNA + 65 EF-Tu.GTP.leuZ-tRNA + 182 EF-Tu.GTP.lys1-tRNA + 78 EF-Tu.GTP.met1-tRNA + 208 EF-Tu.GTP.phe1-tRNA + 117 EF-Tu.GTP.pro1-tRNA + 65 EF-Tu.GTP.pro2-tRNA + 26 EF-Tu.GTP.proL-tRNA + 13 EF-Tu.GTP.proM-tRNA + 65 EF-Tu.GTP.ser1-tRNA + 78 EF-Tu.GTP.ser3-tRNA + 13 EF-Tu.GTP.serT-tRNA + 130 EF-Tu.GTP.serV-tRNA + 143 EF-Tu.GTP.thr1-tRNA + 52 EF-Tu.GTP.thr2-tRNA + 39 EF-Tu.GTP.thr3-tRNA + 26 EF-Tu.GTP.thrU-tRNA + 52 EF-Tu.GTP.trpT-tRNA + 39 EF-Tu.GTP.tyr1-tRNA + 247 EF-Tu.GTP.val1-tRNA + 26 EF-Tu.GTP.val2-tRNA + 52 EF-Tu.GTP.val3-tRNA + 29445 mg2 + rib_ini_b3706_13 -> rib_70_elo1_b3706_13_cplx

3949. tl_elo_b3706_13_rib2
   5876 H2O + rib_70_elo1_b3706_13_cplx -> 5876 EF-G.GDP + 5876 EF-Tu.GDP + 390 ala1_tRNA + 312 ala2_tRNA + 364 arg1_tRNA + 13 argW_tRNA + 39 argX_tRNA + 169 asn1_tRNA + 429 asp1_tRNA + 13 cysT_tRNA + 13 fmet_tRNA + 182 gln1_tRNA + 52 gln2_tRNA + 468 glu1_tRNA + 364 gly1_tRNA + 91 glyT_tRNA + 78 glyU_tRNA + 11752 H+ + 130 hisR_tRNA + 429 ile1_tRNA + 364 leu1_tRNA + 65 leu2_tRNA + 169 leuU_tRNA + 52 leuW_tRNA + 65 leuZ_tRNA + 169 lys1_tRNA + 78 met1_tRNA + 29445 mg2 + 208 phe1_tRNA + 11752 Phosphate + 117 pro1_tRNA + 65 pro2_tRNA + 26 proL_tRNA + 13 proM_tRNA + rib_70_elo2_b3706_13_cplx + 65 ser1_tRNA + 78 ser3_tRNA + 13 serT_tRNA + 130 serV_tRNA + 143 thr1_tRNA + 52 thr2_tRNA + 39 thr3_tRNA + 26 thrU_tRNA + 52 trpT_tRNA + 39 tyr1_tRNA + 247 val1_tRNA + 26 val2_tRNA + 52 val3_tRNA

3950. tl_elo_b3706_1_rib1
   453 EF-G.GTP + 30 EF-Tu.GTP.ala1-tRNA + 24 EF-Tu.GTP.ala2-tRNA + 28 EF-Tu.GTP.arg1-tRNA + EF-Tu.GTP.argW-tRNA + 3 EF-Tu.GTP.argX-tRNA + 13 EF-Tu.GTP.asn1-tRNA + 33 EF-Tu.GTP.asp1-tRNA + EF-Tu.GTP.cysT-tRNA + 14 EF-Tu.GTP.gln1-tRNA + 4 EF-Tu.GTP.gln2-tRNA + 36 EF-Tu.GTP.glu1-tRNA + 28 EF-Tu.GTP.gly1-tRNA + 7 EF-Tu.GTP.glyT-tRNA + 6 EF-Tu.GTP.glyU-tRNA + 10 EF-Tu.GTP.hisR-tRNA + 33 EF-Tu.GTP.ile1-tRNA + 28 EF-Tu.GTP.leu1-tRNA + 5 EF-Tu.GTP.leu2-tRNA + 13 EF-Tu.GTP.leuU-tRNA + 4 EF-Tu.GTP.leuW-tRNA + 5 EF-Tu.GTP.leuZ-tRNA + 14 EF-Tu.GTP.lys1-tRNA + 6 EF-Tu.GTP.met1-tRNA + 16 EF-Tu.GTP.phe1-tRNA + 9 EF-Tu.GTP.pro1-tRNA + 5 EF-Tu.GTP.pro2-tRNA + 2 EF-Tu.GTP.proL-tRNA + EF-Tu.GTP.proM-tRNA + 5 EF-Tu.GTP.ser1-tRNA + 6 EF-Tu.GTP.ser3-tRNA + EF-Tu.GTP.serT-tRNA + 10 EF-Tu.GTP.serV-tRNA + 11 EF-Tu.GTP.thr1-tRNA + 4 EF-Tu.GTP.thr2-tRNA + 3 EF-Tu.GTP.thr3-tRNA + 2 EF-Tu.GTP.thrU-tRNA + 4 EF-Tu.GTP.trpT-tRNA + 3 EF-Tu.GTP.tyr1-tRNA + 19 EF-Tu.GTP.val1-tRNA + 2 EF-Tu.GTP.val2-tRNA + 4 EF-Tu.GTP.val3-tRNA + 2265 mg2 + rib_ini_b3706_1 -> rib_70_elo1_b3706_1_cplx

3951. tl_elo_b3706_1_rib2
   452 H2O + rib_70_elo1_b3706_1_cplx -> 452 EF-G.GDP + 452 EF-Tu.GDP + 30 ala1_tRNA + 24 ala2_tRNA + 28 arg1_tRNA + argW_tRNA + 3 argX_tRNA + 13 asn1_tRNA + 33 asp1_tRNA + cysT_tRNA + fmet_tRNA + 14 gln1_tRNA + 4 gln2_tRNA + 36 glu1_tRNA + 28 gly1_tRNA + 7 glyT_tRNA + 6 glyU_tRNA + 904 H+ + 10 hisR_tRNA + 33 ile1_tRNA + 28 leu1_tRNA + 5 leu2_tRNA + 13 leuU_tRNA + 4 leuW_tRNA + 5 leuZ_tRNA + 13 lys1_tRNA + 6 met1_tRNA + 2265 mg2 + 16 phe1_tRNA + 904 Phosphate + 9 pro1_tRNA + 5 pro2_tRNA + 2 proL_tRNA + proM_tRNA + rib_70_elo2_b3706_1_cplx + 5 ser1_tRNA + 6 ser3_tRNA + serT_tRNA + 10 serV_tRNA + 11 thr1_tRNA + 4 thr2_tRNA + 3 thr3_tRNA + 2 thrU_tRNA + 4 trpT_tRNA + 3 tyr1_tRNA + 19 val1_tRNA + 2 val2_tRNA + 4 val3_tRNA

3952. tl_elo_b3706_26_rib1
   11778 EF-G.GTP + 780 EF-Tu.GTP.ala1-tRNA + 624 EF-Tu.GTP.ala2-tRNA + 728 EF-Tu.GTP.arg1-tRNA + 26 EF-Tu.GTP.argW-tRNA + 78 EF-Tu.GTP.argX-tRNA + 338 EF-Tu.GTP.asn1-tRNA + 858 EF-Tu.GTP.asp1-tRNA + 26 EF-Tu.GTP.cysT-tRNA + 364 EF-Tu.GTP.gln1-tRNA + 104 EF-Tu.GTP.gln2-tRNA + 936 EF-Tu.GTP.glu1-tRNA + 728 EF-Tu.GTP.gly1-tRNA + 182 EF-Tu.GTP.glyT-tRNA + 156 EF-Tu.GTP.glyU-tRNA + 260 EF-Tu.GTP.hisR-tRNA + 858 EF-Tu.GTP.ile1-tRNA + 728 EF-Tu.GTP.leu1-tRNA + 130 EF-Tu.GTP.leu2-tRNA + 338 EF-Tu.GTP.leuU-tRNA + 104 EF-Tu.GTP.leuW-tRNA + 130 EF-Tu.GTP.leuZ-tRNA + 364 EF-Tu.GTP.lys1-tRNA + 156 EF-Tu.GTP.met1-tRNA + 416 EF-Tu.GTP.phe1-tRNA + 234 EF-Tu.GTP.pro1-tRNA + 130 EF-Tu.GTP.pro2-tRNA + 52 EF-Tu.GTP.proL-tRNA + 26 EF-Tu.GTP.proM-tRNA + 130 EF-Tu.GTP.ser1-tRNA + 156 EF-Tu.GTP.ser3-tRNA + 26 EF-Tu.GTP.serT-tRNA + 260 EF-Tu.GTP.serV-tRNA + 286 EF-Tu.GTP.thr1-tRNA + 104 EF-Tu.GTP.thr2-tRNA + 78 EF-Tu.GTP.thr3-tRNA + 52 EF-Tu.GTP.thrU-tRNA + 104 EF-Tu.GTP.trpT-tRNA + 78 EF-Tu.GTP.tyr1-tRNA + 494 EF-Tu.GTP.val1-tRNA + 52 EF-Tu.GTP.val2-tRNA + 104 EF-Tu.GTP.val3-tRNA + 58890 mg2 + rib_ini_b3706_26 -> rib_70_elo1_b3706_26_cplx

3953. tl_elo_b3706_26_rib2
   11752 H2O + rib_70_elo1_b3706_26_cplx -> 11752 EF-G.GDP + 11752 EF-Tu.GDP + 780 ala1_tRNA + 624 ala2_tRNA + 728 arg1_tRNA + 26 argW_tRNA + 78 argX_tRNA + 338 asn1_tRNA + 858 asp1_tRNA + 26 cysT_tRNA + 26 fmet_tRNA + 364 gln1_tRNA + 104 gln2_tRNA + 936 glu1_tRNA + 728 gly1_tRNA + 182 glyT_tRNA + 156 glyU_tRNA + 23504 H+ + 260 hisR_tRNA + 858 ile1_tRNA + 728 leu1_tRNA + 130 leu2_tRNA + 338 leuU_tRNA + 104 leuW_tRNA + 130 leuZ_tRNA + 338 lys1_tRNA + 156 met1_tRNA + 58890 mg2 + 416 phe1_tRNA + 23504 Phosphate + 234 pro1_tRNA + 130 pro2_tRNA + 52 proL_tRNA + 26 proM_tRNA + rib_70_elo2_b3706_26_cplx + 130 ser1_tRNA + 156 ser3_tRNA + 26 serT_tRNA + 260 serV_tRNA + 286 thr1_tRNA + 104 thr2_tRNA + 78 thr3_tRNA + 52 thrU_tRNA + 104 trpT_tRNA + 78 tyr1_tRNA + 494 val1_tRNA + 52 val2_tRNA + 104 val3_tRNA

3954. tl_elo_b3740_12_rib1
   2472 EF-G.GTP + 84 EF-Tu.GTP.ala1-tRNA + 48 EF-Tu.GTP.ala2-tRNA + 108 EF-Tu.GTP.arg1-tRNA + 12 EF-Tu.GTP.argW-tRNA + 12 EF-Tu.GTP.argX-tRNA + 108 EF-Tu.GTP.asn1-tRNA + 120 EF-Tu.GTP.asp1-tRNA + 12 EF-Tu.GTP.cysT-tRNA + 72 EF-Tu.GTP.gln1-tRNA + 48 EF-Tu.GTP.gln2-tRNA + 192 EF-Tu.GTP.glu1-tRNA + 108 EF-Tu.GTP.gly1-tRNA + 24 EF-Tu.GTP.glyT-tRNA + 12 EF-Tu.GTP.glyU-tRNA + 96 EF-Tu.GTP.hisR-tRNA + 144 EF-Tu.GTP.ile1-tRNA + 156 EF-Tu.GTP.leu1-tRNA + 36 EF-Tu.GTP.leu2-tRNA + 132 EF-Tu.GTP.leuU-tRNA + 12 EF-Tu.GTP.leuZ-tRNA + 132 EF-Tu.GTP.lys1-tRNA + 48 EF-Tu.GTP.met1-tRNA + 84 EF-Tu.GTP.phe1-tRNA + 36 EF-Tu.GTP.pro1-tRNA + 48 EF-Tu.GTP.pro2-tRNA + 12 EF-Tu.GTP.proL-tRNA + 72 EF-Tu.GTP.proM-tRNA + 12 EF-Tu.GTP.ser1-tRNA + 24 EF-Tu.GTP.ser2-tRNA + 24 EF-Tu.GTP.ser3-tRNA + 24 EF-Tu.GTP.serT-tRNA + 60 EF-Tu.GTP.serV-tRNA + 24 EF-Tu.GTP.thr1-tRNA + 24 EF-Tu.GTP.thr2-tRNA + 24 EF-Tu.GTP.trpT-tRNA + 60 EF-Tu.GTP.tyr1-tRNA + 168 EF-Tu.GTP.val1-tRNA + 36 EF-Tu.GTP.val2-tRNA + 24 EF-Tu.GTP.val3-tRNA + 12360 mg2 + rib_ini_b3740_12 -> rib_70_elo1_b3740_12_cplx

3955. tl_elo_b3740_12_rib2
   2460 H2O + rib_70_elo1_b3740_12_cplx -> 2460 EF-G.GDP + 2460 EF-Tu.GDP + 84 ala1_tRNA + 48 ala2_tRNA + 108 arg1_tRNA + 12 argW_tRNA + 12 argX_tRNA + 108 asn1_tRNA + 120 asp1_tRNA + 12 cysT_tRNA + 12 fmet_tRNA + 72 gln1_tRNA + 48 gln2_tRNA + 192 glu1_tRNA + 108 gly1_tRNA + 24 glyT_tRNA + 12 glyU_tRNA + 4920 H+ + 96 hisR_tRNA + 132 ile1_tRNA + 156 leu1_tRNA + 36 leu2_tRNA + 132 leuU_tRNA + 12 leuZ_tRNA + 132 lys1_tRNA + 48 met1_tRNA + 12360 mg2 + 84 phe1_tRNA + 4920 Phosphate + 36 pro1_tRNA + 48 pro2_tRNA + 12 proL_tRNA + 72 proM_tRNA + rib_70_elo2_b3740_12_cplx + 12 ser1_tRNA + 24 ser2_tRNA + 24 ser3_tRNA + 24 serT_tRNA + 60 serV_tRNA + 24 thr1_tRNA + 24 thr2_tRNA + 24 trpT_tRNA + 60 tyr1_tRNA + 168 val1_tRNA + 36 val2_tRNA + 24 val3_tRNA

3956. tl_elo_b3740_1_rib1
   206 EF-G.GTP + 7 EF-Tu.GTP.ala1-tRNA + 4 EF-Tu.GTP.ala2-tRNA + 9 EF-Tu.GTP.arg1-tRNA + EF-Tu.GTP.argW-tRNA + EF-Tu.GTP.argX-tRNA + 9 EF-Tu.GTP.asn1-tRNA + 10 EF-Tu.GTP.asp1-tRNA + EF-Tu.GTP.cysT-tRNA + 6 EF-Tu.GTP.gln1-tRNA + 4 EF-Tu.GTP.gln2-tRNA + 16 EF-Tu.GTP.glu1-tRNA + 9 EF-Tu.GTP.gly1-tRNA + 2 EF-Tu.GTP.glyT-tRNA + EF-Tu.GTP.glyU-tRNA + 8 EF-Tu.GTP.hisR-tRNA + 12 EF-Tu.GTP.ile1-tRNA + 13 EF-Tu.GTP.leu1-tRNA + 3 EF-Tu.GTP.leu2-tRNA + 11 EF-Tu.GTP.leuU-tRNA + EF-Tu.GTP.leuZ-tRNA + 11 EF-Tu.GTP.lys1-tRNA + 4 EF-Tu.GTP.met1-tRNA + 7 EF-Tu.GTP.phe1-tRNA + 3 EF-Tu.GTP.pro1-tRNA + 4 EF-Tu.GTP.pro2-tRNA + EF-Tu.GTP.proL-tRNA + 6 EF-Tu.GTP.proM-tRNA + EF-Tu.GTP.ser1-tRNA + 2 EF-Tu.GTP.ser2-tRNA + 2 EF-Tu.GTP.ser3-tRNA + 2 EF-Tu.GTP.serT-tRNA + 5 EF-Tu.GTP.serV-tRNA + 2 EF-Tu.GTP.thr1-tRNA + 2 EF-Tu.GTP.thr2-tRNA + 2 EF-Tu.GTP.trpT-tRNA + 5 EF-Tu.GTP.tyr1-tRNA + 14 EF-Tu.GTP.val1-tRNA + 3 EF-Tu.GTP.val2-tRNA + 2 EF-Tu.GTP.val3-tRNA + 1030 mg2 + rib_ini_b3740_1 -> rib_70_elo1_b3740_1_cplx

3957. tl_elo_b3740_1_rib2
   205 H2O + rib_70_elo1_b3740_1_cplx -> 205 EF-G.GDP + 205 EF-Tu.GDP + 7 ala1_tRNA + 4 ala2_tRNA + 9 arg1_tRNA + argW_tRNA + argX_tRNA + 9 asn1_tRNA + 10 asp1_tRNA + cysT_tRNA + fmet_tRNA + 6 gln1_tRNA + 4 gln2_tRNA + 16 glu1_tRNA + 9 gly1_tRNA + 2 glyT_tRNA + glyU_tRNA + 410 H+ + 8 hisR_tRNA + 11 ile1_tRNA + 13 leu1_tRNA + 3 leu2_tRNA + 11 leuU_tRNA + leuZ_tRNA + 11 lys1_tRNA + 4 met1_tRNA + 1030 mg2 + 7 phe1_tRNA + 410 Phosphate + 3 pro1_tRNA + 4 pro2_tRNA + proL_tRNA + 6 proM_tRNA + rib_70_elo2_b3740_1_cplx + ser1_tRNA + 2 ser2_tRNA + 2 ser3_tRNA + 2 serT_tRNA + 5 serV_tRNA + 2 thr1_tRNA + 2 thr2_tRNA + 2 trpT_tRNA + 5 tyr1_tRNA + 14 val1_tRNA + 3 val2_tRNA + 2 val3_tRNA

3958. tl_elo_b3740_6_rib1
   1236 EF-G.GTP + 42 EF-Tu.GTP.ala1-tRNA + 24 EF-Tu.GTP.ala2-tRNA + 54 EF-Tu.GTP.arg1-tRNA + 6 EF-Tu.GTP.argW-tRNA + 6 EF-Tu.GTP.argX-tRNA + 54 EF-Tu.GTP.asn1-tRNA + 60 EF-Tu.GTP.asp1-tRNA + 6 EF-Tu.GTP.cysT-tRNA + 36 EF-Tu.GTP.gln1-tRNA + 24 EF-Tu.GTP.gln2-tRNA + 96 EF-Tu.GTP.glu1-tRNA + 54 EF-Tu.GTP.gly1-tRNA + 12 EF-Tu.GTP.glyT-tRNA + 6 EF-Tu.GTP.glyU-tRNA + 48 EF-Tu.GTP.hisR-tRNA + 72 EF-Tu.GTP.ile1-tRNA + 78 EF-Tu.GTP.leu1-tRNA + 18 EF-Tu.GTP.leu2-tRNA + 66 EF-Tu.GTP.leuU-tRNA + 6 EF-Tu.GTP.leuZ-tRNA + 66 EF-Tu.GTP.lys1-tRNA + 24 EF-Tu.GTP.met1-tRNA + 42 EF-Tu.GTP.phe1-tRNA + 18 EF-Tu.GTP.pro1-tRNA + 24 EF-Tu.GTP.pro2-tRNA + 6 EF-Tu.GTP.proL-tRNA + 36 EF-Tu.GTP.proM-tRNA + 6 EF-Tu.GTP.ser1-tRNA + 12 EF-Tu.GTP.ser2-tRNA + 12 EF-Tu.GTP.ser3-tRNA + 12 EF-Tu.GTP.serT-tRNA + 30 EF-Tu.GTP.serV-tRNA + 12 EF-Tu.GTP.thr1-tRNA + 12 EF-Tu.GTP.thr2-tRNA + 12 EF-Tu.GTP.trpT-tRNA + 30 EF-Tu.GTP.tyr1-tRNA + 84 EF-Tu.GTP.val1-tRNA + 18 EF-Tu.GTP.val2-tRNA + 12 EF-Tu.GTP.val3-tRNA + 6180 mg2 + rib_ini_b3740_6 -> rib_70_elo1_b3740_6_cplx

3959. tl_elo_b3740_6_rib2
   1230 H2O + rib_70_elo1_b3740_6_cplx -> 1230 EF-G.GDP + 1230 EF-Tu.GDP + 42 ala1_tRNA + 24 ala2_tRNA + 54 arg1_tRNA + 6 argW_tRNA + 6 argX_tRNA + 54 asn1_tRNA + 60 asp1_tRNA + 6 cysT_tRNA + 6 fmet_tRNA + 36 gln1_tRNA + 24 gln2_tRNA + 96 glu1_tRNA + 54 gly1_tRNA + 12 glyT_tRNA + 6 glyU_tRNA + 2460 H+ + 48 hisR_tRNA + 66 ile1_tRNA + 78 leu1_tRNA + 18 leu2_tRNA + 66 leuU_tRNA + 6 leuZ_tRNA + 66 lys1_tRNA + 24 met1_tRNA + 6180 mg2 + 42 phe1_tRNA + 2460 Phosphate + 18 pro1_tRNA + 24 pro2_tRNA + 6 proL_tRNA + 36 proM_tRNA + rib_70_elo2_b3740_6_cplx + 6 ser1_tRNA + 12 ser2_tRNA + 12 ser3_tRNA + 12 serT_tRNA + 30 serV_tRNA + 12 thr1_tRNA + 12 thr2_tRNA + 12 trpT_tRNA + 30 tyr1_tRNA + 84 val1_tRNA + 18 val2_tRNA + 12 val3_tRNA

3960. tl_elo_b3741_18_rib1
   11304 EF-G.GTP + 864 EF-Tu.GTP.ala1-tRNA + 270 EF-Tu.GTP.ala2-tRNA + 810 EF-Tu.GTP.arg1-tRNA + 18 EF-Tu.GTP.argU-tRNA + 18 EF-Tu.GTP.argW-tRNA + 450 EF-Tu.GTP.asn1-tRNA + 612 EF-Tu.GTP.asp1-tRNA + 72 EF-Tu.GTP.cysT-tRNA + 486 EF-Tu.GTP.gln1-tRNA + 144 EF-Tu.GTP.gln2-tRNA + 756 EF-Tu.GTP.glu1-tRNA + 666 EF-Tu.GTP.gly1-tRNA + 90 EF-Tu.GTP.glyT-tRNA + 144 EF-Tu.GTP.glyU-tRNA + 198 EF-Tu.GTP.hisR-tRNA + 666 EF-Tu.GTP.ile1-tRNA + 18 EF-Tu.GTP.ile2-tRNA + 648 EF-Tu.GTP.leu1-tRNA + 90 EF-Tu.GTP.leu2-tRNA + 270 EF-Tu.GTP.leuU-tRNA + 72 EF-Tu.GTP.leuW-tRNA + 36 EF-Tu.GTP.leuZ-tRNA + 432 EF-Tu.GTP.lys1-tRNA + 306 EF-Tu.GTP.met1-tRNA + 360 EF-Tu.GTP.phe1-tRNA + 414 EF-Tu.GTP.pro1-tRNA + 72 EF-Tu.GTP.pro2-tRNA + 36 EF-Tu.GTP.proL-tRNA + 90 EF-Tu.GTP.proM-tRNA + 108 EF-Tu.GTP.ser1-tRNA + 144 EF-Tu.GTP.ser2-tRNA + 108 EF-Tu.GTP.ser3-tRNA + 180 EF-Tu.GTP.serV-tRNA + 288 EF-Tu.GTP.thr1-tRNA + 162 EF-Tu.GTP.thr2-tRNA + 108 EF-Tu.GTP.thr3-tRNA + 72 EF-Tu.GTP.thrU-tRNA + 72 EF-Tu.GTP.trpT-tRNA + 306 EF-Tu.GTP.tyr1-tRNA + 360 EF-Tu.GTP.val1-tRNA + 144 EF-Tu.GTP.val2-tRNA + 144 EF-Tu.GTP.val3-tRNA + 56520 mg2 + rib_ini_b3741_18 -> rib_70_elo1_b3741_18_cplx

3961. tl_elo_b3741_18_rib2
   11286 H2O + rib_70_elo1_b3741_18_cplx -> 11286 EF-G.GDP + 11286 EF-Tu.GDP + 846 ala1_tRNA + 270 ala2_tRNA + 810 arg1_tRNA + 18 argU_tRNA + 18 argW_tRNA + 450 asn1_tRNA + 612 asp1_tRNA + 72 cysT_tRNA + 18 fmet_tRNA + 486 gln1_tRNA + 144 gln2_tRNA + 756 glu1_tRNA + 666 gly1_tRNA + 90 glyT_tRNA + 144 glyU_tRNA + 22572 H+ + 198 hisR_tRNA + 666 ile1_tRNA + 18 ile2_tRNA + 648 leu1_tRNA + 90 leu2_tRNA + 270 leuU_tRNA + 72 leuW_tRNA + 36 leuZ_tRNA + 432 lys1_tRNA + 306 met1_tRNA + 56520 mg2 + 360 phe1_tRNA + 22572 Phosphate + 414 pro1_tRNA + 72 pro2_tRNA + 36 proL_tRNA + 90 proM_tRNA + rib_70_elo2_b3741_18_cplx + 108 ser1_tRNA + 144 ser2_tRNA + 108 ser3_tRNA + 180 serV_tRNA + 288 thr1_tRNA + 162 thr2_tRNA + 108 thr3_tRNA + 72 thrU_tRNA + 72 trpT_tRNA + 306 tyr1_tRNA + 360 val1_tRNA + 144 val2_tRNA + 144 val3_tRNA

3962. tl_elo_b3741_1_rib1
   628 EF-G.GTP + 48 EF-Tu.GTP.ala1-tRNA + 15 EF-Tu.GTP.ala2-tRNA + 45 EF-Tu.GTP.arg1-tRNA + EF-Tu.GTP.argU-tRNA + EF-Tu.GTP.argW-tRNA + 25 EF-Tu.GTP.asn1-tRNA + 34 EF-Tu.GTP.asp1-tRNA + 4 EF-Tu.GTP.cysT-tRNA + 27 EF-Tu.GTP.gln1-tRNA + 8 EF-Tu.GTP.gln2-tRNA + 42 EF-Tu.GTP.glu1-tRNA + 37 EF-Tu.GTP.gly1-tRNA + 5 EF-Tu.GTP.glyT-tRNA + 8 EF-Tu.GTP.glyU-tRNA + 11 EF-Tu.GTP.hisR-tRNA + 37 EF-Tu.GTP.ile1-tRNA + EF-Tu.GTP.ile2-tRNA + 36 EF-Tu.GTP.leu1-tRNA + 5 EF-Tu.GTP.leu2-tRNA + 15 EF-Tu.GTP.leuU-tRNA + 4 EF-Tu.GTP.leuW-tRNA + 2 EF-Tu.GTP.leuZ-tRNA + 24 EF-Tu.GTP.lys1-tRNA + 17 EF-Tu.GTP.met1-tRNA + 20 EF-Tu.GTP.phe1-tRNA + 23 EF-Tu.GTP.pro1-tRNA + 4 EF-Tu.GTP.pro2-tRNA + 2 EF-Tu.GTP.proL-tRNA + 5 EF-Tu.GTP.proM-tRNA + 6 EF-Tu.GTP.ser1-tRNA + 8 EF-Tu.GTP.ser2-tRNA + 6 EF-Tu.GTP.ser3-tRNA + 10 EF-Tu.GTP.serV-tRNA + 16 EF-Tu.GTP.thr1-tRNA + 9 EF-Tu.GTP.thr2-tRNA + 6 EF-Tu.GTP.thr3-tRNA + 4 EF-Tu.GTP.thrU-tRNA + 4 EF-Tu.GTP.trpT-tRNA + 17 EF-Tu.GTP.tyr1-tRNA + 20 EF-Tu.GTP.val1-tRNA + 8 EF-Tu.GTP.val2-tRNA + 8 EF-Tu.GTP.val3-tRNA + 3140 mg2 + rib_ini_b3741_1 -> rib_70_elo1_b3741_1_cplx

3963. tl_elo_b3741_1_rib2
   627 H2O + rib_70_elo1_b3741_1_cplx -> 627 EF-G.GDP + 627 EF-Tu.GDP + 47 ala1_tRNA + 15 ala2_tRNA + 45 arg1_tRNA + argU_tRNA + argW_tRNA + 25 asn1_tRNA + 34 asp1_tRNA + 4 cysT_tRNA + fmet_tRNA + 27 gln1_tRNA + 8 gln2_tRNA + 42 glu1_tRNA + 37 gly1_tRNA + 5 glyT_tRNA + 8 glyU_tRNA + 1254 H+ + 11 hisR_tRNA + 37 ile1_tRNA + ile2_tRNA + 36 leu1_tRNA + 5 leu2_tRNA + 15 leuU_tRNA + 4 leuW_tRNA + 2 leuZ_tRNA + 24 lys1_tRNA + 17 met1_tRNA + 3140 mg2 + 20 phe1_tRNA + 1254 Phosphate + 23 pro1_tRNA + 4 pro2_tRNA + 2 proL_tRNA + 5 proM_tRNA + rib_70_elo2_b3741_1_cplx + 6 ser1_tRNA + 8 ser2_tRNA + 6 ser3_tRNA + 10 serV_tRNA + 16 thr1_tRNA + 9 thr2_tRNA + 6 thr3_tRNA + 4 thrU_tRNA + 4 trpT_tRNA + 17 tyr1_tRNA + 20 val1_tRNA + 8 val2_tRNA + 8 val3_tRNA

3964. tl_elo_b3741_37_rib1
   23236 EF-G.GTP + 1776 EF-Tu.GTP.ala1-tRNA + 555 EF-Tu.GTP.ala2-tRNA + 1665 EF-Tu.GTP.arg1-tRNA + 37 EF-Tu.GTP.argU-tRNA + 37 EF-Tu.GTP.argW-tRNA + 925 EF-Tu.GTP.asn1-tRNA + 1258 EF-Tu.GTP.asp1-tRNA + 148 EF-Tu.GTP.cysT-tRNA + 999 EF-Tu.GTP.gln1-tRNA + 296 EF-Tu.GTP.gln2-tRNA + 1554 EF-Tu.GTP.glu1-tRNA + 1369 EF-Tu.GTP.gly1-tRNA + 185 EF-Tu.GTP.glyT-tRNA + 296 EF-Tu.GTP.glyU-tRNA + 407 EF-Tu.GTP.hisR-tRNA + 1369 EF-Tu.GTP.ile1-tRNA + 37 EF-Tu.GTP.ile2-tRNA + 1332 EF-Tu.GTP.leu1-tRNA + 185 EF-Tu.GTP.leu2-tRNA + 555 EF-Tu.GTP.leuU-tRNA + 148 EF-Tu.GTP.leuW-tRNA + 74 EF-Tu.GTP.leuZ-tRNA + 888 EF-Tu.GTP.lys1-tRNA + 629 EF-Tu.GTP.met1-tRNA + 740 EF-Tu.GTP.phe1-tRNA + 851 EF-Tu.GTP.pro1-tRNA + 148 EF-Tu.GTP.pro2-tRNA + 74 EF-Tu.GTP.proL-tRNA + 185 EF-Tu.GTP.proM-tRNA + 222 EF-Tu.GTP.ser1-tRNA + 296 EF-Tu.GTP.ser2-tRNA + 222 EF-Tu.GTP.ser3-tRNA + 370 EF-Tu.GTP.serV-tRNA + 592 EF-Tu.GTP.thr1-tRNA + 333 EF-Tu.GTP.thr2-tRNA + 222 EF-Tu.GTP.thr3-tRNA + 148 EF-Tu.GTP.thrU-tRNA + 148 EF-Tu.GTP.trpT-tRNA + 629 EF-Tu.GTP.tyr1-tRNA + 740 EF-Tu.GTP.val1-tRNA + 296 EF-Tu.GTP.val2-tRNA + 296 EF-Tu.GTP.val3-tRNA + 116180 mg2 + rib_ini_b3741_37 -> rib_70_elo1_b3741_37_cplx

3965. tl_elo_b3741_37_rib2
   23199 H2O + rib_70_elo1_b3741_37_cplx -> 23199 EF-G.GDP + 23199 EF-Tu.GDP + 1739 ala1_tRNA + 555 ala2_tRNA + 1665 arg1_tRNA + 37 argU_tRNA + 37 argW_tRNA + 925 asn1_tRNA + 1258 asp1_tRNA + 148 cysT_tRNA + 37 fmet_tRNA + 999 gln1_tRNA + 296 gln2_tRNA + 1554 glu1_tRNA + 1369 gly1_tRNA + 185 glyT_tRNA + 296 glyU_tRNA + 46398 H+ + 407 hisR_tRNA + 1369 ile1_tRNA + 37 ile2_tRNA + 1332 leu1_tRNA + 185 leu2_tRNA + 555 leuU_tRNA + 148 leuW_tRNA + 74 leuZ_tRNA + 888 lys1_tRNA + 629 met1_tRNA + 116180 mg2 + 740 phe1_tRNA + 46398 Phosphate + 851 pro1_tRNA + 148 pro2_tRNA + 74 proL_tRNA + 185 proM_tRNA + rib_70_elo2_b3741_37_cplx + 222 ser1_tRNA + 296 ser2_tRNA + 222 ser3_tRNA + 370 serV_tRNA + 592 thr1_tRNA + 333 thr2_tRNA + 222 thr3_tRNA + 148 thrU_tRNA + 148 trpT_tRNA + 629 tyr1_tRNA + 740 val1_tRNA + 296 val2_tRNA + 296 val3_tRNA